One subsystem of C1R06 (sirno/niche_expansion_data), a genome-scale metabolic model of an organism or community that the file does not name: 6 reactions and 2 genes.
The model file names no subsystems; reactions are grouped by the subsystem or pathway that their identifiers have in BiGG, VMH, KEGG or MetaCyc, so a group may be only a fragment of its pathway.

reaction | equation | compartment | EC | gene rule | PMID
Benzoylsuccinyl-CoA thiolase | CoA + 4 H+ + O-Succinylbenzoyl-CoA ⇌ Succinyl-CoA + Benzoyl-CoA | cytosol | - | SEED_fig_6666666_304724_peg_2679 | -
Benzyl alcohol dehydrogenase | NAD+ + Benzyl alcohol ⇌ H+ + NADH + Benzaldehyde | cytosol | 1.1.1.90 | - | -
Benzaldehyde dehydrogenase | H2O + NAD+ + Benzaldehyde → 2 H+ + NADH + Benzoate | cytosol | 1.2.1.29 | SEED_fig_6666666_304724_peg_2612 | -
Benzoate CoA ligase | ATP + CoA + 4 H+ + Benzoate → AMP + Diphosphate + Benzoyl-CoA | cytosol | 6.2.1.25 | - | -
P-cresol methylhydroxylase (membrane bound, enzyme) | H2O + P-Cresol + 2 Periplasmic cytochromes c type oxidized → 2 H+ + 4-Hydroxy-benzyl alcohol + 2 Periplasmic cytochromes c type - reduced | periplasm | - | - | -
VNDH 2 | H2O + NAD+ + 4-Hydroxybenzaldehyde → 4-Hydroxybenzoate + 2 H+ + NADH | cytosol | 1.2.1.64 | SEED_fig_6666666_304724_peg_2612 | -

Subsystem: Aromatic Compound degradation